Biosynthesis of vancomycin group antibiotics in Sulfolobus solfataricus (strain ATCC 35092 / DSM 1617 / JCM 11322 / P2)
Subsystem of Path2Models BMID000000141612, a genome-scale metabolic model of Sulfolobus solfataricus (strain ATCC 35092 / DSM 1617 / JCM 11322 / P2). It holds 1 reaction and 6 genes.
The model assigns no subsystems; reactions are grouped by the KEGG pathway of their KEGG reaction, so a group may be only a fragment of its pathway. Arrows are two-way because the pipeline did not curate directions.

- H2O + dTDP-4-dehydro-6-deoxy-alpha-D-glucose <=> dTDP-alpha-D-glucose in the intracellular. dTDPglucose 4,6-hydro-lyase (EC 4.2.1.46), encoded by SSO_RS04210 or SSO_RS08365 or SSO_RS08590 or MetaCyc_GCH2_798_MONOMER or MetaCyc_GCH2_1618_MONOMER or MetaCyc_GCH2_1658_MONOMER.